Biopterin metabolism in Homo sapiens
Subsystem of model_modified (SysBioChalmers/EnzymeConstrained_humanModels), a genome-scale metabolic model of Homo sapiens. It holds 25 reactions and 7 genes.

1. HMR_4160, EC 3.5.4.16
   GTP + H2O -> 6-[(1S,2R)-1,2-dihydroxy-3-triphosphooxypropyl]-7,8-dihydropterin + formate + H+  (cytosol)
   Genes: GCH1
   Evidence: PMID 10727395

2. HMR_4163, EC 4.2.3.12
   6-[(1S,2R)-1,2-dihydroxy-3-triphosphooxypropyl]-7,8-dihydropterin -> 6-pyruvoyltetrahydropterin + triphosphate  (cytosol)
   Genes: PTS
   Evidence: PMID 7493990

3. HMR_4165, EC 1.1.1.153
   6-pyruvoyltetrahydropterin + 2 H+ + 2 NADPH <-> 2 NADP+ + tetrahydrobiopterin  (cytosol)
   Genes: SPR

4. HMR_4523, EC 1.5.1.34
   dihydrobiopterin + H+ + NADPH <-> NADP+ + tetrahydrobiopterin  (cytosol)
   Genes: QDPR
   Evidence: PMID 7317032

5. HMR_4166, EC 1.1.1.153, 1.1.1.220
   6-pyruvoyltetrahydropterin + H+ + NADPH -> 6-lactoyl-5,6,7,8-tetrahydropterin + NADP+  (cytosol)
   Genes: SPR
   Evidence: PMID 1883349, 2511841

6. HMR_4167, EC 1.1.1.153
   6-lactoyl-5,6,7,8-tetrahydropterin + H+ + NADPH -> NADP+ + tetrahydrobiopterin  (cytosol)
   Genes: SPR
   Evidence: PMID 1883349

7. 2-Amino-4-Hydroxy-6- (Erythro-1, 2, 3-Trihydroxypropyl) Dihydropteridine Triphosphate Phosphohydrolase (Alkaline Optimum), EC 3.1.3.1
   6-[(1S,2R)-1,2-dihydroxy-3-triphosphooxypropyl]-7,8-dihydropterin + 3 H2O -> dihydroneopterin + 2 H+ + 3 Pi  (cytosol)
   Genes: ALPP
   Evidence: PMID 1730777

8. HMR_4817, EC 3.5.4.16
   2,5-diamino-6-(5-triphosphoryl-3,4-trihydroxy-2-oxopentyl)-amino-4-oxopyrimidine <-> 6-[(1S,2R)-1,2-dihydroxy-3-triphosphooxypropyl]-7,8-dihydropterin + H2O  (cytosol)
   Genes: GCH1
   Evidence: PMID 10727395

9. HMR_4833, EC 3.5.4.16
   2,5-diaminopyrimidine nucleoside triphosphate + formate + H+ <-> formamidopyrimidine nucleoside triphosphate + H2O  (cytosol)
   Genes: GCH1
   Evidence: PMID 10727395

10. HMR_4162, EC 3.5.4.16
   GTP + H2O -> 6-[(1S,2R)-1,2-dihydroxy-3-triphosphooxypropyl]-7,8-dihydropterin + formate + H+  (nucleus)
   Genes: GCH1
   Evidence: PMID 10727395

11. HMR_4818, EC 3.5.4.16
   2,5-diamino-6-(5-triphosphoryl-3,4-trihydroxy-2-oxopentyl)-amino-4-oxopyrimidine <-> 6-[(1S,2R)-1,2-dihydroxy-3-triphosphooxypropyl]-7,8-dihydropterin + H2O  (nucleus)
   Genes: GCH1
   Evidence: PMID 10727395

12. HMR_8738, EC 4.2.3.12
   6-[(1S,2R)-1,2-dihydroxy-3-triphosphooxypropyl]-7,8-dihydropterin -> 6-pyruvoyltetrahydropterin + triphosphate  (nucleus)
   Genes: PTS

13. HMR_8739, EC 1.1.1.153
   6-pyruvoyltetrahydropterin + 2 H+ + 2 NADPH -> 2 NADP+ + tetrahydrobiopterin  (nucleus)
   Genes: SPR

14. HMR_4834, EC 3.5.4.16
   2,5-diaminopyrimidine nucleoside triphosphate + formate + H+ <-> formamidopyrimidine nucleoside triphosphate + H2O  (nucleus)
   Genes: GCH1
   Evidence: PMID 10727395

15. HMR_4169, EC 3.5.4.16
   GTP + H2O -> formamidopyrimidine nucleoside triphosphate  (cytosol)
   Genes: GCH1
   Evidence: PMID 10727395

16. HMR_4170, EC 3.5.4.16
   GTP + H2O -> formamidopyrimidine nucleoside triphosphate  (nucleus)
   Genes: GCH1
   Evidence: PMID 10727395

17. HMR_4539, EC 4.2.1.96
   4alpha-hydroxytetrahydrobiopterin <-> H2O + O2-4a-cyclic-tetrahydrobiopterin  (cytosol)
   Genes: PCBD2 or PCBD1
   Evidence: PMID 10727395, 8921004

18. HMR_4541, EC 4.2.1.96
   O2-4a-cyclic-tetrahydrobiopterin <-> quinonoid dihydrobiopterin  (cytosol)
   Genes: PCBD2 or PCBD1

19. HMR_4543, EC 4.2.1.96
   4alpha-hydroxytetrahydrobiopterin <-> H2O + quinonoid dihydrobiopterin  (cytosol)
   Genes: PCBD2 or PCBD1
   Evidence: PMID 1988938, 1355046, 10727395

20. HMR_4540, EC 4.2.1.96
   4alpha-hydroxytetrahydrobiopterin <-> H2O + O2-4a-cyclic-tetrahydrobiopterin  (nucleus)
   Genes: PCBD2 or PCBD1
   Evidence: PMID 10727395, 8921004

21. HMR_4542, EC 4.2.1.96
   O2-4a-cyclic-tetrahydrobiopterin <-> quinonoid dihydrobiopterin  (nucleus)
   Genes: PCBD2 or PCBD1
   Evidence: PMID 8921004

22. HMR_4544, EC 4.2.1.96
   4alpha-hydroxytetrahydrobiopterin <-> H2O + quinonoid dihydrobiopterin  (nucleus)
   Genes: PCBD2 or PCBD1
   Evidence: PMID 1988938, 1355046, 10727395

23. HMR_4835, EC 3.5.4.16
   2,5-diamino-6-(5-triphosphoryl-3,4-trihydroxy-2-oxopentyl)-amino-4-oxopyrimidine <-> 2,5-diaminopyrimidine nucleoside triphosphate  (cytosol)
   Genes: GCH1
   Evidence: PMID 10727395

24. HMR_4836, EC 3.5.4.16
   2,5-diamino-6-(5-triphosphoryl-3,4-trihydroxy-2-oxopentyl)-amino-4-oxopyrimidine <-> 2,5-diaminopyrimidine nucleoside triphosphate  (nucleus)
   Genes: GCH1
   Evidence: PMID 10727395

25. HMR_8538, EC 4.2.1.96
   4alpha-hydroxytetrahydrobiopterin -> dihydrobiopterin + H2O  (cytosol)
   Genes: PCBD2 or PCBD1

Genes: GCH1, PTS, SPR, QDPR, PCBD2, PCBD1, ALPP